2702.152 (emmamglass/bacterialvaginosis_interactions): Glycine, serine and threonine metabolism
Organism: Gardnerella vaginalis
11 reactions and 12 genes.
The model file names no subsystems; reactions are grouped by the subsystem or pathway that their identifiers have in BiGG, VMH, KEGG or MetaCyc, so a group may be only a fragment of its pathway.
Gene identifiers with a prefix, such as blo:BL0493, appear to be sequence matches in KEGG and can belong to other species.

- ATP + L-Aspartate <=> ADP + 4-Phospho-L-aspartate in the cytosol. Aspartate Kinase (EC 2.7.2.4), encoded by blo:BL0493 or gvg:HMPREF0421_20042.
- NADPH + 4-Phospho-L-aspartate + H+ <=> NADP + L-Aspartate4-semialdehyde + Phosphate in the cytosol. Aspartate-Semialdehyde Dehydrogenase (EC 1.2.1.11), encoded by kci:CKCE_0405 or gvg:HMPREF0421_20040.
- NAD + L-Homoserine <=> NADH + H+ + L-Aspartate4-semialdehyde in the cytosol. Homoserine Dehydrogenase (EC 1.1.1.3), encoded by gvh:HMPREF9231_1241.
- NADP + L-Homoserine <=> NADPH + H+ + L-Aspartate4-semialdehyde in the cytosol. Homoserine Dehydrogenase (EC 1.1.1.3), encoded by gvh:HMPREF9231_1241.
- Ectoine + H2O <=> (2S)-2-acetamido-4-aminobutanoate in the cytosol. R09800 (EC 3.5.4.44), encoded by rsq:Rsph17025_3177.
- L-Homoserine + ATP => O-Phospho-L-homoserine + ADP + H+ in the cytosol. ATP:L-homoserine O-phosphotransferase (EC 2.7.1.39), encoded by gvg:HMPREF0421_20507 or gvg:HMPREF0421_20316.
- H2O + O-Phospho-L-homoserine => L-Threonine + Phosphate in the cytosol. O-Phospho-L-homoserine phospho-lyase (adding water) (EC 4.2.3.1, 4.2.99.2), encoded by gvh:HMPREF9231_0704.
- Creatine + H2O => Urea + Sarcosine in the cytosol. Creatine amidinohydrolase (EC 3.5.3.3), encoded by bph:Bphy_6284.
- phosphoserine + H2O => Phosphate + L-Serine in the cytosol. L-O-Phosphoserine phosphohydrolase (EC 3.1.3.3), encoded by gvh:HMPREF9231_0776.
- L-Serine => NH3 + Pyruvate in the cytosol. L-Serine Ammonia-Lyase (EC 4.2.1.13, 4.3.1.17, 4.3.1.19), encoded by gvg:HMPREF0421_20456.
- L-Serine + Tetrahydrofolate <=> H2O + Glycine + 5-10-Methylenetetrahydrofolate in the cytosol. Threonine Aldolase (EC 2.1.2.1), no gene assigned.